Beta-alanine metabolism in Yersinia pseudotuberculosis IP 32953
Subsystem of AGORA2 Yersinia pseudotuberculosis IP 32953, a genome-scale metabolic model of Yersinia pseudotuberculosis IP 32953, version 2.01. It holds 8 reactions and 18 genes.

1. Aminobutyraldehyde Dehydrogenase (ABUTD), EC 1.2.1.-, 1.2.1.19, 1.2.1.3
   4-Aminobutanal + H2O + NAD+ => 4-Aminobutanoate + 2 H+ + NADH  (cytosol)
   Genes: (EL213_RS13445 or gapA or BZ17_RS01910 or exaC) or (EL213_RS06985 or BZ17_RS14770 or WP_011193254.1)

2. 4-Aminobutyraldehyde:nad[c]+ oxidoreductase (ABUTR), EC 1.2.1.3
   4-Aminobutanal + H2O + NADP+ <=> 4-Aminobutanoate + 2 H+ + NADPH  (cytosol)
   Genes: BZ17_RS01910 or exaC or gapA or EL213_RS13445

3. Aspartate 1-Decarboxylase (ASP1DC), EC 4.1.1.11, 4.1.1.15
   L-aspartate + H+ => beta-alanine + CO2  (cytosol)
   Genes: 273123.1.961.peg

4. beta-Alanyl-N(pai)-methyl-L-histidine hydrolase (BAMHH)
   Anserine + H2O <=> 3-Methylhistidine + beta-alanine  (cytosol)
   Genes: WP_011191548.1

5. N-(D-1-carboxyethyl)-beta-alanine:NAD+ oxidoreductase(beta-alanine-forming) (CEBALAOR)
   beta-Alanopine + H2O + NAD+ <=> beta-alanine + H+ + NADH + Pyruvate  (cytosol)
   Genes: EL213_RS07235 or folA or WP_011906343.1 or BZ17_RS10360

6. N-Acetyl-beta-alanine amidohydrolase (NABALAAH)
   H2O + N-Acetyl-beta-alanine <=> Acetate + beta-alanine  (cytosol)
   Genes: BZ17_RS07705 or WP_002209882.1 or WP_002210351.1

7. beta-Alanyl-CoA cmmonia-lyase (BACOAAL)
   beta-Alanyl-CoA <=> H+ + Ammonium + acryloyl-CoA(4-)  (cytosol)
   Genes: BZ17_RS13215 or argH

8. Beta-Aminopropion Aldehyde:NAD+ Oxidoreductase (BAMPPALDOX)
   beta-Aminopropion aldehyde + H2O + NAD+ => beta-alanine + 2 H+ + NADH  (cytosol)
   Genes: BZ17_RS01910 or exaC or EL213_RS13445 or gapA

Genes: EL213_RS13445, gapA, BZ17_RS01910, exaC, EL213_RS06985, BZ17_RS14770, WP_011193254.1, 273123.1.961.peg, BZ17_RS13215, argH, WP_011191548.1, EL213_RS07235, folA, WP_011906343.1, BZ17_RS10360, BZ17_RS07705, WP_002209882.1, WP_002210351.1